Cardiolipin Biosynthesis CL(a-13:0/a-15:0/16:0/25:0) (SMP0359434)

Organism: Homo sapiens
Category: Metabolite Pathway / Metabolic

Summary
Cardiolipin (CL) is an important component of the inner mitochondrial membrane where it constitutes about 20% of the total lipid composition. It is essential for the optimal function of numerous enzymes that are involved in mitochondrial energy metabolism (Wikipedia). Cardiolipin biosynthesis occurs mainly in the mitochondria, but there also exists an alternative synthesis route for CDP-diacylglycerol that takes place in the endoplasmic reticulum. This second route may supplement this pathway. All membrane-localized enzymes are coloured dark green in the image. First, dihydroxyacetone phosphate (or glycerone phosphate) from glycolysis is used by the cytosolic enzyme glycerol-3-phosphate dehydrogenase [NAD(+)] to synthesize sn-glycerol 3-phosphate. Second, the mitochondrial outer membrane enzyme glycerol-3-phosphate acyltransferase esterifies an acyl-group to the sn-1 position of sn-glycerol 3-phosphate to form 1-acyl-sn-glycerol 3-phosphate (lysophosphatidic acid or LPA). Third, the enzyme 1-acyl-sn-glycerol-3-phosphate acyltransferase converts LPA into phosphatidic acid (PA or 1,2-diacyl-sn-glycerol 3-phosphate) by esterifying an acyl-group to the sn-2 position of the glycerol backbone. PA is then transferred to the inner mitochondrial membrane to continue cardiolipin synthesis. Fourth, magnesium-dependent phosphatidate cytidylyltransferase catalyzes the conversion of PA into CDP-diacylglycerol. Fifth, CDP-diacylglycerol--glycerol-3-phosphate 3-phosphatidyltransferase synthesizes phosphatidylglycerophosphate (PGP). Sixth, phosphatidylglycerophosphatase and protein-tyrosine phosphatase dephosphorylates PGP to form phosphatidylglycerol (PG). Last, cardiolipin synthase catalyzes the synthesis of cardiolipin by transferring a phosphatidyl group from a second CDP-diacylglycerol to PG. It requires a divalent metal cation cofactor.

Reactions among these elements
1. Dihydroxyacetone phosphate + NADH => Glycerol 3-phosphate + NAD; catalyst: Glycerol-3-phosphate dehydrogenase [NAD(+)], cytoplasmic (GPD1)
2. Anteisotridecanoyl-CoA + Glycerol 3-phosphate => Coenzyme A + LysoPA(a-13:0/0:0); catalyst: Glycerol-3-phosphate acyltransferase (GPAM)
3. LysoPA(a-13:0/0:0) + Anteisopentadecanoyl-CoA => PA(a-13:0/a-15:0) + Coenzyme A; catalyst: 1-Acyl-sn-glycerol-3-phosphate acyltransferase epsilon (AGPAT5)
4. Cytidine triphosphate + PA(a-13:0/a-15:0) => Pyrophosphate + CDP-DG(a-13:0/a-15:0); catalyst: Phosphatidate cytidylyltransferase 2 (CDS2)
5. CDP-DG(a-13:0/a-15:0) + Glycerol 3-phosphate => PGP(a-13:0/a-15:0) + Cytidine monophosphate; catalyst: CDP-diacylglycerol--glycerol-3-phosphate 3-phosphatidyltransferase, mitochondrial (PGS1)

Proteins
Glycerol-3-phosphate dehydrogenase [NAD(+)], cytoplasmic (GPD1, P21695); 1-Acyl-sn-glycerol-3-phosphate acyltransferase epsilon (AGPAT5, Q9NUQ2); Phosphatidate cytidylyltransferase 2 (CDS2, O95674); CDP-diacylglycerol--glycerol-3-phosphate 3-phosphatidyltransferase, mitochondrial (PGS1, Q32NB8); Phosphatidylglycerophosphatase and protein-tyrosine phosphatase 1 (PTPMT1, Q8WUK0); Cardiolipin synthase (CRLS1, Q9UJA2); Glycerol-3-phosphate acyltransferase

Genes in the diagram
GPAM

Metabolites
Anteisopentadecanoyl-CoA; Anteisotridecanoyl-CoA; CDP-DG(16:0/25:0); CDP-DG(a-13:0/a-15:0); Coenzyme A; Cytidine monophosphate; Cytidine triphosphate; Dihydroxyacetone phosphate; Glycerol 3-phosphate; Hydrogen Ion; LysoPA(a-13:0/0:0); NAD; NADH; PA(a-13:0/a-15:0); PG(16:0/16:0); PGP(a-13:0/a-15:0); Phosphate; Pyrophosphate; Water

References
PMID 16678169, PMID 21173190, PMID 22409430, PMID 16460752, PMID 24549054, PMID 7772607, PMID 14702039, PMID 17974005